Prostaglandin biosynthesis in Homo sapiens
Subsystem of ecModel_batch (SysBioChalmers/EnzymeConstrained_humanModels), a genome-scale metabolic model of Homo sapiens. It holds 169 reactions and 21 genes.

- prostaglandin H2 [endoplasmic reticulum] + 1.025e-05 prot_P24557 [extracellular] → thromboxane A2 [endoplasmic reticulum]. (No1), encoded by TBXAS1.
- H2O + prostaglandin J2 → prostaglandin D2 in the cytosol. HMR 1332, no gene assigned.
- prostaglandin D2 → H2O + prostaglandin J2 in the cytosol. (reversible), no gene assigned.
- prostaglandin J2 → 15-deoxy-prostaglandin J2 + H2O in the cytosol. (reversible), no gene assigned.
- 15-deoxy-prostaglandin J2 + H2O → prostaglandin J2 in the cytosol. HMR_1375, no gene assigned.
- GSH + prostaglandin J2 → pmet_HMR_1367 in the cytosol. (arm), encoded by MGST1 or GSTO2 or GSTP1 or MGST2 or GSTZ1 or GSTM1 or MGST3 or GSTO1 or GSTM4 or GSTA4 or AKR1C3 or GSTK1 or GSTM2.
- 2.0276e-07 prot_P10620 [extracellular] + pmet_HMR_1367 [cytosol] → S-(PGJ2)-glutathione [cytosol]. (No1), encoded by MGST1.
- S-(PGJ2)-glutathione → pmet_HMR_1367_REV in the cytosol. (reversible) (arm), encoded by MGST1 or GSTO2 or GSTP1 or MGST2 or GSTZ1 or GSTM1 or MGST3 or GSTO1 or GSTM4 or GSTA4 or AKR1C3 or GSTK1 or GSTM2.
- 2.8935e-08 prot_P10620 [extracellular] + pmet_HMR_1367_REV [cytosol] → GSH [cytosol] + prostaglandin J2 [cytosol]. (reversible) (No1), encoded by MGST1.
- GSH + prostaglandin A2 → pmet_HMR_1370 in the cytosol. (arm), encoded by MGST1 or GSTO2 or GSTP1 or MGST2 or GSTZ1 or GSTM1 or MGST3 or GSTO1 or GSTM4 or GSTA4 or GSTK1 or GSTM2.
- 2.0276e-07 prot_P10620 [extracellular] + pmet_HMR_1370 [cytosol] → S-(PGA2)-glutathione [cytosol]. (No1), encoded by MGST1.
- S-(PGA2)-glutathione → pmet_HMR_1370_REV in the cytosol. (reversible) (arm), encoded by MGST1 or GSTO2 or GSTP1 or MGST2 or GSTZ1 or GSTM1 or MGST3 or GSTO1 or GSTM4 or GSTA4 or GSTK1 or GSTM2.
- 2.8935e-08 prot_P10620 [extracellular] + pmet_HMR_1370_REV [cytosol] → GSH [cytosol] + prostaglandin A2 [cytosol]. (reversible) (No1), encoded by MGST1.
- delta-12-prostaglandin J2 + GSH → pmet_HMR_1379 in the cytosol. (arm), encoded by MGST1 or GSTO2 or GSTP1 or MGST2 or GSTZ1 or GSTM1 or MGST3 or GSTO1 or GSTM4 or GSTA4 or GSTK1 or GSTM2.
- 2.0276e-07 prot_P10620 [extracellular] + pmet_HMR_1379 [cytosol] → S-(9-deoxy-delta9,12-PGD2)-glutathione [cytosol]. (No1), encoded by MGST1.
- H+ [cytosol] + NADPH [cytosol] + S-(9-deoxy-delta9,12-PGD2)-glutathione [cytosol] + 0.0036075 prot_P42330 [extracellular] → NADP+ [cytosol] + S-(11-OH-9-deoxy-delta9,12-PGD2)-glutathione [cytosol]. (No1), encoded by AKR1C3.
- NADP+ [cytosol] + S-(11-OH-9-deoxy-delta9,12-PGD2)-glutathione [cytosol] + 1.1067e-06 prot_P42330 [extracellular] → H+ [cytosol] + NADPH [cytosol] + S-(9-deoxy-delta9,12-PGD2)-glutathione [cytosol]. (reversible) (No1), encoded by AKR1C3.
- S-(9-deoxy-delta9,12-PGD2)-glutathione → pmet_HMR_1379_REV in the cytosol. (reversible) (arm), encoded by MGST1 or GSTO2 or GSTP1 or MGST2 or GSTZ1 or GSTM1 or MGST3 or GSTO1 or GSTM4 or GSTA4 or GSTK1 or GSTM2.
- 2.8935e-08 prot_P10620 [extracellular] + pmet_HMR_1379_REV [cytosol] → delta-12-prostaglandin J2 [cytosol] + GSH [cytosol]. (reversible) (No1), encoded by MGST1.
- 9-deoxy-delta12-PGD2 + GSH → pmet_HMR_1384 in the cytosol. (arm), encoded by MGST1 or GSTO2 or GSTP1 or MGST2 or GSTZ1 or GSTM1 or MGST3 or GSTO1 or GSTM4 or GSTA4 or GSTK1 or GSTM2.
- 2.0276e-07 prot_P10620 [extracellular] + pmet_HMR_1384 [cytosol] → S-(9-deoxy-delta12-PGD2)-glutathione [cytosol]. (No1), encoded by MGST1.
- H+ [cytosol] + NADPH [cytosol] + S-(9-deoxy-delta12-PGD2)-glutathione [cytosol] + 0.0036075 prot_P42330 [extracellular] → NADP+ [cytosol] + S-(11-hydroxy-9-deoxy-delta12-PGD2)-glutathione [cytosol]. (No1), encoded by AKR1C3.
- NADP+ [cytosol] + S-(11-hydroxy-9-deoxy-delta12-PGD2)-glutathione [cytosol] + 1.1067e-06 prot_P42330 [extracellular] → H+ [cytosol] + NADPH [cytosol] + S-(9-deoxy-delta12-PGD2)-glutathione [cytosol]. (reversible) (No1), encoded by AKR1C3.
- S-(9-deoxy-delta12-PGD2)-glutathione → pmet_HMR_1384_REV in the cytosol. (reversible) (arm), encoded by MGST1 or GSTO2 or GSTP1 or MGST2 or GSTZ1 or GSTM1 or MGST3 or GSTO1 or GSTM4 or GSTA4 or GSTK1 or GSTM2.
- 2.8935e-08 prot_P10620 [extracellular] + pmet_HMR_1384_REV [cytosol] → 9-deoxy-delta12-PGD2 [cytosol] + GSH [cytosol]. (reversible) (No1), encoded by MGST1.
- GSH + prostaglandin A1 → pmet_HMR_1398 in the cytosol. (arm), encoded by MGST1 or GSTO2 or GSTP1 or MGST2 or GSTZ1 or GSTM1 or MGST3 or GSTO1 or GSTM4 or GSTA4 or GSTK1 or GSTM2.
- 2.0276e-07 prot_P10620 [extracellular] + pmet_HMR_1398 [cytosol] → S-(PGA1)-glutathione [cytosol]. (No1), encoded by MGST1.
- S-(PGA1)-glutathione → pmet_HMR_1398_REV in the cytosol. (reversible) (arm), encoded by MGST1 or GSTO2 or GSTP1 or MGST2 or GSTZ1 or GSTM1 or MGST3 or GSTO1 or GSTM4 or GSTA4 or GSTK1 or GSTM2.
- 2.8935e-08 prot_P10620 [extracellular] + pmet_HMR_1398_REV [cytosol] → GSH [cytosol] + prostaglandin A1 [cytosol]. (reversible) (No1), encoded by MGST1.
- H2O [cytosol] + prostaglandin A1 [cytosol] + 0.00021368 prot_O95059 [extracellular] → prostaglandin E1 [cytosol]. (No1), encoded by RPP14.
- prostaglandin E1 → pmet_HMR_1394 in the cytosol. (arm), encoded by PTGES3 or PTGES2.
- 3.7037e-06 prot_Q15185 [extracellular] + pmet_HMR_1394 [cytosol] → prostaglandin H1 [cytosol]. (No1), encoded by PTGES3.
- prostaglandin H1 → pmet_HMR_1394_REV in the cytosol. (reversible) (arm), encoded by PTGES3 or PTGES2.
- 3.7037e-06 prot_Q15185 [extracellular] + pmet_HMR_1394_REV [cytosol] → prostaglandin E1 [cytosol]. (reversible) (No1), encoded by PTGES3.
- prostaglandin E1 [cytosol] + 0.00021368 prot_O95059 [extracellular] → H2O [cytosol] + prostaglandin A1 [cytosol]. (reversible) (No1), encoded by RPP14.
- 3.7037e-06 prot_Q9H7Z7 [extracellular] + pmet_HMR_1394_REV [cytosol] → prostaglandin E1 [cytosol]. (reversible) (No2), encoded by PTGES2.
- 3.7037e-06 prot_Q9H7Z7 [extracellular] + pmet_HMR_1394 [cytosol] → prostaglandin H1 [cytosol]. (No2), encoded by PTGES2.
- 2.8935e-08 prot_Q9H4Y5 [extracellular] + pmet_HMR_1398_REV [cytosol] → GSH [cytosol] + prostaglandin A1 [cytosol]. (reversible) (No2), encoded by GSTO2.
- 2.8935e-08 prot_P09211 [extracellular] + pmet_HMR_1398_REV [cytosol] → GSH [cytosol] + prostaglandin A1 [cytosol]. (reversible) (No3), encoded by GSTP1.
- 2.8935e-08 prot_Q99735 [extracellular] + pmet_HMR_1398_REV [cytosol] → GSH [cytosol] + prostaglandin A1 [cytosol]. (reversible) (No4), encoded by MGST2.
- 2.8935e-08 prot_O43708 [extracellular] + pmet_HMR_1398_REV [cytosol] → GSH [cytosol] + prostaglandin A1 [cytosol]. (reversible) (No5), encoded by GSTZ1.
- 2.8935e-08 prot_P09488 [extracellular] + pmet_HMR_1398_REV [cytosol] → GSH [cytosol] + prostaglandin A1 [cytosol]. (reversible) (No6), encoded by GSTM1.
- 2.8935e-08 prot_O14880 [extracellular] + pmet_HMR_1398_REV [cytosol] → GSH [cytosol] + prostaglandin A1 [cytosol]. (reversible) (No7), encoded by MGST3.
- 2.8935e-08 prot_P78417 [extracellular] + pmet_HMR_1398_REV [cytosol] → GSH [cytosol] + prostaglandin A1 [cytosol]. (reversible) (No8), encoded by GSTO1.
- 2.8935e-08 prot_Q03013 [extracellular] + pmet_HMR_1398_REV [cytosol] → GSH [cytosol] + prostaglandin A1 [cytosol]. (reversible) (No9), encoded by GSTM4.
- 2.8935e-08 prot_O15217 [extracellular] + pmet_HMR_1398_REV [cytosol] → GSH [cytosol] + prostaglandin A1 [cytosol]. (reversible) (No10), encoded by GSTA4.
- 2.8935e-08 prot_Q9Y2Q3 [extracellular] + pmet_HMR_1398_REV [cytosol] → GSH [cytosol] + prostaglandin A1 [cytosol]. (reversible) (No11), encoded by GSTK1.
- 2.8935e-08 prot_P28161 [extracellular] + pmet_HMR_1398_REV [cytosol] → GSH [cytosol] + prostaglandin A1 [cytosol]. (reversible) (No12), encoded by GSTM2.
- 2.0276e-07 prot_Q9H4Y5 [extracellular] + pmet_HMR_1398 [cytosol] → S-(PGA1)-glutathione [cytosol]. (No2), encoded by GSTO2.
- 2.0276e-07 prot_P09211 [extracellular] + pmet_HMR_1398 [cytosol] → S-(PGA1)-glutathione [cytosol]. (No3), encoded by GSTP1.
- 2.0276e-07 prot_Q99735 [extracellular] + pmet_HMR_1398 [cytosol] → S-(PGA1)-glutathione [cytosol]. (No4), encoded by MGST2.
- 2.0276e-07 prot_O43708 [extracellular] + pmet_HMR_1398 [cytosol] → S-(PGA1)-glutathione [cytosol]. (No5), encoded by GSTZ1.
- 2.0276e-07 prot_P09488 [extracellular] + pmet_HMR_1398 [cytosol] → S-(PGA1)-glutathione [cytosol]. (No6), encoded by GSTM1.
- 2.0276e-07 prot_O14880 [extracellular] + pmet_HMR_1398 [cytosol] → S-(PGA1)-glutathione [cytosol]. (No7), encoded by MGST3.
- 2.0276e-07 prot_P78417 [extracellular] + pmet_HMR_1398 [cytosol] → S-(PGA1)-glutathione [cytosol]. (No8), encoded by GSTO1.
- 2.0276e-07 prot_Q03013 [extracellular] + pmet_HMR_1398 [cytosol] → S-(PGA1)-glutathione [cytosol]. (No9), encoded by GSTM4.
- 2.0276e-07 prot_O15217 [extracellular] + pmet_HMR_1398 [cytosol] → S-(PGA1)-glutathione [cytosol]. (No10), encoded by GSTA4.
- 2.0276e-07 prot_Q9Y2Q3 [extracellular] + pmet_HMR_1398 [cytosol] → S-(PGA1)-glutathione [cytosol]. (No11), encoded by GSTK1.
- 2.0276e-07 prot_P28161 [extracellular] + pmet_HMR_1398 [cytosol] → S-(PGA1)-glutathione [cytosol]. (No12), encoded by GSTM2.
- 2.8935e-08 prot_Q9H4Y5 [extracellular] + pmet_HMR_1384_REV [cytosol] → 9-deoxy-delta12-PGD2 [cytosol] + GSH [cytosol]. (reversible) (No2), encoded by GSTO2.
- 2.8935e-08 prot_P09211 [extracellular] + pmet_HMR_1384_REV [cytosol] → 9-deoxy-delta12-PGD2 [cytosol] + GSH [cytosol]. (reversible) (No3), encoded by GSTP1.
- 2.8935e-08 prot_Q99735 [extracellular] + pmet_HMR_1384_REV [cytosol] → 9-deoxy-delta12-PGD2 [cytosol] + GSH [cytosol]. (reversible) (No4), encoded by MGST2.
- 2.8935e-08 prot_O43708 [extracellular] + pmet_HMR_1384_REV [cytosol] → 9-deoxy-delta12-PGD2 [cytosol] + GSH [cytosol]. (reversible) (No5), encoded by GSTZ1.
- 2.8935e-08 prot_P09488 [extracellular] + pmet_HMR_1384_REV [cytosol] → 9-deoxy-delta12-PGD2 [cytosol] + GSH [cytosol]. (reversible) (No6), encoded by GSTM1.
- 2.8935e-08 prot_O14880 [extracellular] + pmet_HMR_1384_REV [cytosol] → 9-deoxy-delta12-PGD2 [cytosol] + GSH [cytosol]. (reversible) (No7), encoded by MGST3.
- 2.8935e-08 prot_P78417 [extracellular] + pmet_HMR_1384_REV [cytosol] → 9-deoxy-delta12-PGD2 [cytosol] + GSH [cytosol]. (reversible) (No8), encoded by GSTO1.
- 2.8935e-08 prot_Q03013 [extracellular] + pmet_HMR_1384_REV [cytosol] → 9-deoxy-delta12-PGD2 [cytosol] + GSH [cytosol]. (reversible) (No9), encoded by GSTM4.
- 2.8935e-08 prot_O15217 [extracellular] + pmet_HMR_1384_REV [cytosol] → 9-deoxy-delta12-PGD2 [cytosol] + GSH [cytosol]. (reversible) (No10), encoded by GSTA4.
- 2.8935e-08 prot_Q9Y2Q3 [extracellular] + pmet_HMR_1384_REV [cytosol] → 9-deoxy-delta12-PGD2 [cytosol] + GSH [cytosol]. (reversible) (No11), encoded by GSTK1.
- 2.8935e-08 prot_P28161 [extracellular] + pmet_HMR_1384_REV [cytosol] → 9-deoxy-delta12-PGD2 [cytosol] + GSH [cytosol]. (reversible) (No12), encoded by GSTM2.
- 2.0276e-07 prot_Q9H4Y5 [extracellular] + pmet_HMR_1384 [cytosol] → S-(9-deoxy-delta12-PGD2)-glutathione [cytosol]. (No2), encoded by GSTO2.
- 2.0276e-07 prot_P09211 [extracellular] + pmet_HMR_1384 [cytosol] → S-(9-deoxy-delta12-PGD2)-glutathione [cytosol]. (No3), encoded by GSTP1.
- 2.0276e-07 prot_Q99735 [extracellular] + pmet_HMR_1384 [cytosol] → S-(9-deoxy-delta12-PGD2)-glutathione [cytosol]. (No4), encoded by MGST2.
- 2.0276e-07 prot_O43708 [extracellular] + pmet_HMR_1384 [cytosol] → S-(9-deoxy-delta12-PGD2)-glutathione [cytosol]. (No5), encoded by GSTZ1.
- 2.0276e-07 prot_P09488 [extracellular] + pmet_HMR_1384 [cytosol] → S-(9-deoxy-delta12-PGD2)-glutathione [cytosol]. (No6), encoded by GSTM1.
- 2.0276e-07 prot_O14880 [extracellular] + pmet_HMR_1384 [cytosol] → S-(9-deoxy-delta12-PGD2)-glutathione [cytosol]. (No7), encoded by MGST3.
- 2.0276e-07 prot_P78417 [extracellular] + pmet_HMR_1384 [cytosol] → S-(9-deoxy-delta12-PGD2)-glutathione [cytosol]. (No8), encoded by GSTO1.
- 2.0276e-07 prot_Q03013 [extracellular] + pmet_HMR_1384 [cytosol] → S-(9-deoxy-delta12-PGD2)-glutathione [cytosol]. (No9), encoded by GSTM4.
- 2.0276e-07 prot_O15217 [extracellular] + pmet_HMR_1384 [cytosol] → S-(9-deoxy-delta12-PGD2)-glutathione [cytosol]. (No10), encoded by GSTA4.
- 2.0276e-07 prot_Q9Y2Q3 [extracellular] + pmet_HMR_1384 [cytosol] → S-(9-deoxy-delta12-PGD2)-glutathione [cytosol]. (No11), encoded by GSTK1.
- 2.0276e-07 prot_P28161 [extracellular] + pmet_HMR_1384 [cytosol] → S-(9-deoxy-delta12-PGD2)-glutathione [cytosol]. (No12), encoded by GSTM2.
- 2.8935e-08 prot_Q9H4Y5 [extracellular] + pmet_HMR_1379_REV [cytosol] → delta-12-prostaglandin J2 [cytosol] + GSH [cytosol]. (reversible) (No2), encoded by GSTO2.
- 2.8935e-08 prot_P09211 [extracellular] + pmet_HMR_1379_REV [cytosol] → delta-12-prostaglandin J2 [cytosol] + GSH [cytosol]. (reversible) (No3), encoded by GSTP1.
- 2.8935e-08 prot_Q99735 [extracellular] + pmet_HMR_1379_REV [cytosol] → delta-12-prostaglandin J2 [cytosol] + GSH [cytosol]. (reversible) (No4), encoded by MGST2.
- 2.8935e-08 prot_O43708 [extracellular] + pmet_HMR_1379_REV [cytosol] → delta-12-prostaglandin J2 [cytosol] + GSH [cytosol]. (reversible) (No5), encoded by GSTZ1.
- 2.8935e-08 prot_P09488 [extracellular] + pmet_HMR_1379_REV [cytosol] → delta-12-prostaglandin J2 [cytosol] + GSH [cytosol]. (reversible) (No6), encoded by GSTM1.
- 2.8935e-08 prot_O14880 [extracellular] + pmet_HMR_1379_REV [cytosol] → delta-12-prostaglandin J2 [cytosol] + GSH [cytosol]. (reversible) (No7), encoded by MGST3.
- 2.8935e-08 prot_P78417 [extracellular] + pmet_HMR_1379_REV [cytosol] → delta-12-prostaglandin J2 [cytosol] + GSH [cytosol]. (reversible) (No8), encoded by GSTO1.
- 2.8935e-08 prot_Q03013 [extracellular] + pmet_HMR_1379_REV [cytosol] → delta-12-prostaglandin J2 [cytosol] + GSH [cytosol]. (reversible) (No9), encoded by GSTM4.
- 2.8935e-08 prot_O15217 [extracellular] + pmet_HMR_1379_REV [cytosol] → delta-12-prostaglandin J2 [cytosol] + GSH [cytosol]. (reversible) (No10), encoded by GSTA4.
- 2.8935e-08 prot_Q9Y2Q3 [extracellular] + pmet_HMR_1379_REV [cytosol] → delta-12-prostaglandin J2 [cytosol] + GSH [cytosol]. (reversible) (No11), encoded by GSTK1.
- 2.8935e-08 prot_P28161 [extracellular] + pmet_HMR_1379_REV [cytosol] → delta-12-prostaglandin J2 [cytosol] + GSH [cytosol]. (reversible) (No12), encoded by GSTM2.
- 2.0276e-07 prot_Q9H4Y5 [extracellular] + pmet_HMR_1379 [cytosol] → S-(9-deoxy-delta9,12-PGD2)-glutathione [cytosol]. (No2), encoded by GSTO2.
- 2.0276e-07 prot_P09211 [extracellular] + pmet_HMR_1379 [cytosol] → S-(9-deoxy-delta9,12-PGD2)-glutathione [cytosol]. (No3), encoded by GSTP1.
- 2.0276e-07 prot_Q99735 [extracellular] + pmet_HMR_1379 [cytosol] → S-(9-deoxy-delta9,12-PGD2)-glutathione [cytosol]. (No4), encoded by MGST2.
- 2.0276e-07 prot_O43708 [extracellular] + pmet_HMR_1379 [cytosol] → S-(9-deoxy-delta9,12-PGD2)-glutathione [cytosol]. (No5), encoded by GSTZ1.
- 2.0276e-07 prot_P09488 [extracellular] + pmet_HMR_1379 [cytosol] → S-(9-deoxy-delta9,12-PGD2)-glutathione [cytosol]. (No6), encoded by GSTM1.
- 2.0276e-07 prot_O14880 [extracellular] + pmet_HMR_1379 [cytosol] → S-(9-deoxy-delta9,12-PGD2)-glutathione [cytosol]. (No7), encoded by MGST3.
- 2.0276e-07 prot_P78417 [extracellular] + pmet_HMR_1379 [cytosol] → S-(9-deoxy-delta9,12-PGD2)-glutathione [cytosol]. (No8), encoded by GSTO1.
- 2.0276e-07 prot_Q03013 [extracellular] + pmet_HMR_1379 [cytosol] → S-(9-deoxy-delta9,12-PGD2)-glutathione [cytosol]. (No9), encoded by GSTM4.
- 2.0276e-07 prot_O15217 [extracellular] + pmet_HMR_1379 [cytosol] → S-(9-deoxy-delta9,12-PGD2)-glutathione [cytosol]. (No10), encoded by GSTA4.
- 2.0276e-07 prot_Q9Y2Q3 [extracellular] + pmet_HMR_1379 [cytosol] → S-(9-deoxy-delta9,12-PGD2)-glutathione [cytosol]. (No11), encoded by GSTK1.
- 2.0276e-07 prot_P28161 [extracellular] + pmet_HMR_1379 [cytosol] → S-(9-deoxy-delta9,12-PGD2)-glutathione [cytosol]. (No12), encoded by GSTM2.
- H2O [cytosol] + prostaglandin A2 [cytosol] + 0.00021368 prot_O95059 [extracellular] → prostaglandin E2 [cytosol]. (No1), encoded by RPP14.
- prostaglandin E2 [cytosol] + 0.00021368 prot_O95059 [extracellular] → H2O [cytosol] + prostaglandin A2 [cytosol]. (reversible) (No1), encoded by RPP14.
- 2.8935e-08 prot_Q9H4Y5 [extracellular] + pmet_HMR_1370_REV [cytosol] → GSH [cytosol] + prostaglandin A2 [cytosol]. (reversible) (No2), encoded by GSTO2.
- 2.8935e-08 prot_P09211 [extracellular] + pmet_HMR_1370_REV [cytosol] → GSH [cytosol] + prostaglandin A2 [cytosol]. (reversible) (No3), encoded by GSTP1.
- 2.8935e-08 prot_Q99735 [extracellular] + pmet_HMR_1370_REV [cytosol] → GSH [cytosol] + prostaglandin A2 [cytosol]. (reversible) (No4), encoded by MGST2.
- 2.8935e-08 prot_O43708 [extracellular] + pmet_HMR_1370_REV [cytosol] → GSH [cytosol] + prostaglandin A2 [cytosol]. (reversible) (No5), encoded by GSTZ1.
- 2.8935e-08 prot_P09488 [extracellular] + pmet_HMR_1370_REV [cytosol] → GSH [cytosol] + prostaglandin A2 [cytosol]. (reversible) (No6), encoded by GSTM1.
- 2.8935e-08 prot_O14880 [extracellular] + pmet_HMR_1370_REV [cytosol] → GSH [cytosol] + prostaglandin A2 [cytosol]. (reversible) (No7), encoded by MGST3.
- 2.8935e-08 prot_P78417 [extracellular] + pmet_HMR_1370_REV [cytosol] → GSH [cytosol] + prostaglandin A2 [cytosol]. (reversible) (No8), encoded by GSTO1.
- 2.8935e-08 prot_Q03013 [extracellular] + pmet_HMR_1370_REV [cytosol] → GSH [cytosol] + prostaglandin A2 [cytosol]. (reversible) (No9), encoded by GSTM4.
- 2.8935e-08 prot_O15217 [extracellular] + pmet_HMR_1370_REV [cytosol] → GSH [cytosol] + prostaglandin A2 [cytosol]. (reversible) (No10), encoded by GSTA4.
- 2.8935e-08 prot_Q9Y2Q3 [extracellular] + pmet_HMR_1370_REV [cytosol] → GSH [cytosol] + prostaglandin A2 [cytosol]. (reversible) (No11), encoded by GSTK1.
- 2.8935e-08 prot_P28161 [extracellular] + pmet_HMR_1370_REV [cytosol] → GSH [cytosol] + prostaglandin A2 [cytosol]. (reversible) (No12), encoded by GSTM2.
- 2.0276e-07 prot_Q9H4Y5 [extracellular] + pmet_HMR_1370 [cytosol] → S-(PGA2)-glutathione [cytosol]. (No2), encoded by GSTO2.
- 2.0276e-07 prot_P09211 [extracellular] + pmet_HMR_1370 [cytosol] → S-(PGA2)-glutathione [cytosol]. (No3), encoded by GSTP1.
- 2.0276e-07 prot_Q99735 [extracellular] + pmet_HMR_1370 [cytosol] → S-(PGA2)-glutathione [cytosol]. (No4), encoded by MGST2.
- 2.0276e-07 prot_O43708 [extracellular] + pmet_HMR_1370 [cytosol] → S-(PGA2)-glutathione [cytosol]. (No5), encoded by GSTZ1.
- 2.0276e-07 prot_P09488 [extracellular] + pmet_HMR_1370 [cytosol] → S-(PGA2)-glutathione [cytosol]. (No6), encoded by GSTM1.
- 2.0276e-07 prot_O14880 [extracellular] + pmet_HMR_1370 [cytosol] → S-(PGA2)-glutathione [cytosol]. (No7), encoded by MGST3.
- 2.0276e-07 prot_P78417 [extracellular] + pmet_HMR_1370 [cytosol] → S-(PGA2)-glutathione [cytosol]. (No8), encoded by GSTO1.
- 2.0276e-07 prot_Q03013 [extracellular] + pmet_HMR_1370 [cytosol] → S-(PGA2)-glutathione [cytosol]. (No9), encoded by GSTM4.
- 2.0276e-07 prot_O15217 [extracellular] + pmet_HMR_1370 [cytosol] → S-(PGA2)-glutathione [cytosol]. (No10), encoded by GSTA4.
- 2.0276e-07 prot_Q9Y2Q3 [extracellular] + pmet_HMR_1370 [cytosol] → S-(PGA2)-glutathione [cytosol]. (No11), encoded by GSTK1.
- 2.0276e-07 prot_P28161 [extracellular] + pmet_HMR_1370 [cytosol] → S-(PGA2)-glutathione [cytosol]. (No12), encoded by GSTM2.
- 2.8935e-08 prot_Q9H4Y5 [extracellular] + pmet_HMR_1367_REV [cytosol] → GSH [cytosol] + prostaglandin J2 [cytosol]. (reversible) (No2), encoded by GSTO2.
- 2.8935e-08 prot_P09211 [extracellular] + pmet_HMR_1367_REV [cytosol] → GSH [cytosol] + prostaglandin J2 [cytosol]. (reversible) (No3), encoded by GSTP1.
- 2.8935e-08 prot_Q99735 [extracellular] + pmet_HMR_1367_REV [cytosol] → GSH [cytosol] + prostaglandin J2 [cytosol]. (reversible) (No4), encoded by MGST2.
- 2.8935e-08 prot_O43708 [extracellular] + pmet_HMR_1367_REV [cytosol] → GSH [cytosol] + prostaglandin J2 [cytosol]. (reversible) (No5), encoded by GSTZ1.
- 2.8935e-08 prot_P09488 [extracellular] + pmet_HMR_1367_REV [cytosol] → GSH [cytosol] + prostaglandin J2 [cytosol]. (reversible) (No6), encoded by GSTM1.
- 2.8935e-08 prot_O14880 [extracellular] + pmet_HMR_1367_REV [cytosol] → GSH [cytosol] + prostaglandin J2 [cytosol]. (reversible) (No7), encoded by MGST3.
- 2.8935e-08 prot_P78417 [extracellular] + pmet_HMR_1367_REV [cytosol] → GSH [cytosol] + prostaglandin J2 [cytosol]. (reversible) (No8), encoded by GSTO1.
- 2.8935e-08 prot_Q03013 [extracellular] + pmet_HMR_1367_REV [cytosol] → GSH [cytosol] + prostaglandin J2 [cytosol]. (reversible) (No9), encoded by GSTM4.
- 2.8935e-08 prot_O15217 [extracellular] + pmet_HMR_1367_REV [cytosol] → GSH [cytosol] + prostaglandin J2 [cytosol]. (reversible) (No10), encoded by GSTA4.
- 3.858e-09 prot_P42330 [extracellular] + pmet_HMR_1367_REV [cytosol] → GSH [cytosol] + prostaglandin J2 [cytosol]. (reversible) (No11), encoded by AKR1C3.
- 2.8935e-08 prot_Q9Y2Q3 [extracellular] + pmet_HMR_1367_REV [cytosol] → GSH [cytosol] + prostaglandin J2 [cytosol]. (reversible) (No12), encoded by GSTK1.
- 2.8935e-08 prot_P28161 [extracellular] + pmet_HMR_1367_REV [cytosol] → GSH [cytosol] + prostaglandin J2 [cytosol]. (reversible) (No13), encoded by GSTM2.
- 2.0276e-07 prot_Q9H4Y5 [extracellular] + pmet_HMR_1367 [cytosol] → S-(PGJ2)-glutathione [cytosol]. (No2), encoded by GSTO2.
- 2.0276e-07 prot_P09211 [extracellular] + pmet_HMR_1367 [cytosol] → S-(PGJ2)-glutathione [cytosol]. (No3), encoded by GSTP1.
- 2.0276e-07 prot_Q99735 [extracellular] + pmet_HMR_1367 [cytosol] → S-(PGJ2)-glutathione [cytosol]. (No4), encoded by MGST2.
- 2.0276e-07 prot_O43708 [extracellular] + pmet_HMR_1367 [cytosol] → S-(PGJ2)-glutathione [cytosol]. (No5), encoded by GSTZ1.
- 2.0276e-07 prot_P09488 [extracellular] + pmet_HMR_1367 [cytosol] → S-(PGJ2)-glutathione [cytosol]. (No6), encoded by GSTM1.
- 2.0276e-07 prot_O14880 [extracellular] + pmet_HMR_1367 [cytosol] → S-(PGJ2)-glutathione [cytosol]. (No7), encoded by MGST3.
- 2.0276e-07 prot_P78417 [extracellular] + pmet_HMR_1367 [cytosol] → S-(PGJ2)-glutathione [cytosol]. (No8), encoded by GSTO1.
- 2.0276e-07 prot_Q03013 [extracellular] + pmet_HMR_1367 [cytosol] → S-(PGJ2)-glutathione [cytosol]. (No9), encoded by GSTM4.
- 2.0276e-07 prot_O15217 [extracellular] + pmet_HMR_1367 [cytosol] → S-(PGJ2)-glutathione [cytosol]. (No10), encoded by GSTA4.
- 0.00019841 prot_P42330 [extracellular] + pmet_HMR_1367 [cytosol] → S-(PGJ2)-glutathione [cytosol]. (No11), encoded by AKR1C3.
- 2.0276e-07 prot_Q9Y2Q3 [extracellular] + pmet_HMR_1367 [cytosol] → S-(PGJ2)-glutathione [cytosol]. (No12), encoded by GSTK1.
- 2.0276e-07 prot_P28161 [extracellular] + pmet_HMR_1367 [cytosol] → S-(PGJ2)-glutathione [cytosol]. (No13), encoded by GSTM2.
- H+ [cytosol] + NADPH [cytosol] + prostaglandin D2 [cytosol] + 0.0036075 prot_P42330 [extracellular] → NADP+ [cytosol] + prostaglandin F2alpha [cytosol]. (No1), encoded by AKR1C3.
- NAD+ [cytosol] + prostaglandin F2alpha [cytosol] + 1.5288e-07 prot_P42330 [extracellular] → H+ [cytosol] + NADH [cytosol] + prostaglandin H2 [cytosol]. (No1), encoded by AKR1C3.
- prostaglandin H2 → pmet_HMR_1312 in the cytosol. (arm), encoded by PTGES3 or PTGES2.
- 5.5556e-06 prot_Q15185 [extracellular] + pmet_HMR_1312 [cytosol] → prostaglandin E2 [cytosol]. (No1), encoded by PTGES3.
- 5.5556e-06 prot_Q9H7Z7 [extracellular] + pmet_HMR_1312 [cytosol] → prostaglandin E2 [cytosol]. (No2), encoded by PTGES2.
- prostaglandin H2 [cytosol] + 1.025e-05 prot_P24557 [extracellular] → 12(S)-HHT [cytosol] + malonic-dialdehyde [cytosol]. (reversible) (No1), encoded by TBXAS1.
- 12(S)-HHT [cytosol] + malonic-dialdehyde [cytosol] + 4.6764e-06 prot_P24557 [extracellular] → prostaglandin H2 [cytosol]. (No1), encoded by TBXAS1.
- NADP+ [cytosol] + prostaglandin F2alpha [cytosol] + 1.1067e-06 prot_P42330 [extracellular] → H+ [cytosol] + NADPH [cytosol] + prostaglandin H2 [cytosol]. (No1), encoded by AKR1C3.
- NADP+ + prostaglandin F2alpha → pmet_HMR_1327 in the cytosol. (arm), encoded by DHRS4 or CBR3 or AKR1C3.
- 1.1431e-06 prot_Q9BTZ2 [extracellular] + pmet_HMR_1327 [cytosol] → H+ [cytosol] + NADPH [cytosol] + prostaglandin E2 [cytosol]. (No1), encoded by DHRS4.
- 1.1431e-06 prot_O75828 [extracellular] + pmet_HMR_1327 [cytosol] → H+ [cytosol] + NADPH [cytosol] + prostaglandin E2 [cytosol]. (No2), encoded by CBR3.
- 1.1067e-06 prot_P42330 [extracellular] + pmet_HMR_1327 [cytosol] → H+ [cytosol] + NADPH [cytosol] + prostaglandin E2 [cytosol]. (No3), encoded by AKR1C3.
- NADP+ [cytosol] + prostaglandin F2alpha [cytosol] + 1.1067e-06 prot_P42330 [extracellular] → H+ [cytosol] + NADPH [cytosol] + prostaglandin D2 [cytosol]. (reversible) (No1), encoded by AKR1C3.
- 15-oxo-prostaglandin E2-glyceryl ester [cytosol] + H+ [cytosol] + NADPH [cytosol] + 5.5556e-06 prot_P15428 [extracellular] → NADP+ [cytosol] + prostaglandin-PGE2-glyceryl ester [cytosol]. (No1), encoded by HPGD.
- NADP+ [cytosol] + prostaglandin-PGE2-glyceryl ester [cytosol] + 5.5556e-06 prot_P15428 [extracellular] → 15-oxo-prostaglandin E2-glyceryl ester [cytosol] + H+ [cytosol] + NADPH [cytosol]. (reversible) (No1), encoded by HPGD.
- arachidonate [cytosol] + ethanolamine [cytosol] + 3.0864e-05 prot_O00519 [extracellular] → anandamide [cytosol] + H2O [cytosol]. (No1), encoded by FAAH.
- 2-arachidonoylglycerol [cytosol] + H2O [cytosol] + 3.0864e-05 prot_O00519 [extracellular] → arachidonate [cytosol] + glycerol [cytosol] + H+ [cytosol]. (No1), encoded by FAAH.
- arachidonate [cytosol] + glycerol [cytosol] + H+ [cytosol] + 3.0864e-05 prot_O00519 [extracellular] → 2-arachidonoylglycerol [cytosol] + H2O [cytosol]. (reversible) (No1), encoded by FAAH.